v4.1.2 (Halion1/dFBA-Y.lipo): Alanine, aspartate and glutamate metabolism
Organism: Yarrowia lipolytica
30 reactions and 21 genes.

1. 1-pyrroline-5-carboxylate dehydrogenase, EC 1.2.1.88
   1-pyrroline-5-carboxylate + 2 H2O + NAD ⇌ H+ + L-glutamate + NADH  (mitochondrion)
   Genes: YALI0B09647g
   Evidence: PMID 387737
   Note: Reaction included due to orthology and bidirectional BLAST with S. cerevisiae gene, added by getModelFromHomology

2. aspartate transaminase, EC 2.6.1.1
   L-glutamate + oxaloacetate → 2-oxoglutarate + L-aspartate  (mitochondrion)
   Genes: YALI0B02178g or YALI0F29337g
   Evidence: PMID 1482685
   KEGG R00355
   Note: Reaction included due to orthology with S. cerevisiae gene

3. L-alanine transaminase, EC 2.6.1.2
   2-oxoglutarate + L-alanine ⇌ L-glutamate + pyruvate  (mitochondrion)
   Genes: YALI0D06325g
   KEGG R00258
   Note: Reaction included due to orthology and bidirectional BLAST with S. cerevisiae gene, added by getModelFromHomology

4. L-erythro-4-hydroxyglutamate:2-oxoglutarate aminotransferase, EC 2.6.1.1
   2-oxoglutarate + erythro-4-hydroxy-L-glutamic acid → L-glutamate + 4-hydroxy-2-oxoglutarate  (mitochondrion)
   Genes: YALI0B02178g or YALI0F29337g
   Note: Reaction included due to orthology with S. cerevisiae gene

5. adenylosuccinate lyase (AICAR), EC 4.3.2.2
   5'-phosphoribosyl-4-(N-succinocarboxamide)-5-aminoimidazole → AICAR + fumarate  (cytoplasm)
   Genes: YALI0B17402g
   KEGG R04559
   Note: Reaction included due to orthology and bidirectional BLAST with S. cerevisiae gene, added by getModelFromHomology

6. adenylosuccinate lyase, EC 4.3.2.2
   adenylo-succinate ⇌ AMP + fumarate  (cytoplasm)
   Genes: YALI0B17402g
   KEGG R01083
   Note: Reaction included due to orthology and bidirectional BLAST with S. cerevisiae gene, added by getModelFromHomology

7. argininosuccinate lyase, EC 4.3.2.1
   (N(omega)-L-arginino)succinic acid ⇌ fumarate + L-arginine  (cytoplasm)
   Genes: YALI0D26367g
   KEGG R01086
   Note: Reaction included due to orthology and bidirectional BLAST with S. cerevisiae gene, added by getModelFromHomology

8. alanine glyoxylate aminotransferase, EC 2.6.1.44
   glyoxylate + L-alanine → L-glycine + pyruvate  (cytoplasm)
   Genes: YALI0E16643g
   KEGG R00369
   Note: Reaction included due to bidirectional BLAST with S. cerevisiae gene, added by getModelFromHomology

9. L-1-pyrroline-3-hydroxy-5-carboxylate dehydrogenase, EC 1.2.1.88
   1-pyrroline-3-hydroxy-5-carboxylic acid + 2 H2O + NAD ⇌ erythro-4-hydroxy-L-glutamic acid + H+ + NADH  (mitochondrion)
   Genes: YALI0B09647g
   KEGG R04444
   Note: Reaction included due to orthology and bidirectional BLAST with S. cerevisiae gene, added by getModelFromHomology

10. L-4-hydroxyglutamate semialdehyde dehydrogenase, EC 1.2.1.88
   H2O + L-4-hydroxyglutamic semialdehyde + NAD ⇌ erythro-4-hydroxy-L-glutamic acid + 2 H+ + NADH  (mitochondrion)
   Genes: YALI0B09647g
   KEGG R05051
   Note: Reaction included due to orthology and bidirectional BLAST with S. cerevisiae gene, added by getModelFromHomology

11. 4-aminobutyrate transaminase, EC 2.6.1.19
   2-oxoglutarate + gamma-aminobutyrate → L-glutamate + succinic semialdehyde  (cytoplasm)
   Genes: YALI0E18238g
   Evidence: PMID 10590462
   KEGG R01648
   Note: Reaction included due to bidirectional BLAST with S. cerevisiae gene, added by getModelFromHomology

12. aspartate transaminase, EC 2.6.1.1
   2-oxoglutarate + L-aspartate ⇌ L-glutamate + oxaloacetate  (cytoplasm)
   Genes: YALI0B02178g or YALI0F29337g
   Evidence: PMID 1859361
   KEGG R00355
   Note: Reaction included due to bidirectional BLAST with S. cerevisiae gene, added by getModelFromHomology

13. glutamate decarboxylase, EC 4.1.1.15
   H+ + L-glutamate → CO2 + gamma-aminobutyrate  (cytoplasm)
   Genes: YALI0F08415g
   Evidence: PMID 11031268
   KEGG R00261
   Note: Reaction included due to orthology and bidirectional BLAST with S. cerevisiae gene, added by getModelFromHomology

14. glutamate dehydrogenase (NAD), EC 1.4.1.2
   H2O + L-glutamate + NAD → 2-oxoglutarate + ammonium + H+ + NADH  (cytoplasm)
   Genes: YALI0E09603g
   Evidence: PMID 14554197
   Note: Reaction included due to orthology and bidirectional BLAST with S. cerevisiae gene, added by getModelFromHomology

15. glutamate dehydrogenase (NADP), EC 1.4.1.4
   2-oxoglutarate + ammonium + H+ + NADPH → H2O + L-glutamate + NADP(+)  (cytoplasm)
   Genes: YALI0F17820g
   Note: Reaction included due to orthology and bidirectional BLAST with S. cerevisiae gene, added by getModelFromHomology

16. glutamine synthetase, EC 6.3.1.2
   ammonium + ATP + L-glutamate → ADP + H+ + L-glutamine + phosphate  (cytoplasm)
   Genes: YALI0F00506g
   Evidence: PMID 9611819
   Note: Reaction included due to bidirectional BLAST with S. cerevisiae gene, added by getModelFromHomology

17. asparagine synthase (glutamine-hydrolysing), EC 6.3.5.4
   ATP + H2O + L-aspartate + L-glutamine → AMP + diphosphate + H+ + L-asparagine + L-glutamate  (cytoplasm)
   Genes: YALI0A13387g
   Evidence: PMID 9881155
   KEGG R00578
   Note: Reaction included due to orthology and bidirectional BLAST with S. cerevisiae gene, added by getModelFromHomology

18. L-asparaginase, EC 3.5.1.1
   H2O + L-asparagine ⇌ ammonium + L-aspartate  (cytoplasm)
   Evidence: PMID 8026756
   Note: Added via addRxnsGenesMets()

19. adenylosuccinate synthase, EC 6.3.4.4
   GTP + IMP + L-aspartate → adenylo-succinate + GDP + 2 H+ + phosphate  (cytoplasm)
   Genes: YALI0E28963g
   KEGG R01135
   Note: Reaction included due to orthology and bidirectional BLAST with S. cerevisiae gene, added by getModelFromHomology

20. argininosuccinate synthase, EC 6.3.4.5
   ATP + L-aspartate + L-citrulline ⇌ (N(omega)-L-arginino)succinic acid + AMP + diphosphate + H+  (cytoplasm)
   Evidence: PMID 35347
   KEGG R01954
   Note: Identified by MENECO to produce biomass components

21. aspartate carbamoyltransferase, EC 2.1.3.2, 6.3.5.5
   carbamoyl phosphate + L-aspartate → H+ + N-carbamoyl-L-aspartate + phosphate  (cytoplasm)
   Genes: YALI0C23969g or YALI0D07370g or YALI0E09493g
   KEGG R01397
   Note: Reaction included due to bidirectional BLAST with S. cerevisiae gene, added by getModelFromHomology

22. carbamoyl-phosphate synthase (glutamine-hydrolysing), EC 2.1.3.2, 6.3.5.5
   2 ATP + bicarbonate + H2O + L-glutamine → 2 ADP + carbamoyl phosphate + 2 H+ + L-glutamate + phosphate  (cytoplasm)
   Genes: YALI0E09493g or (YALI0C23969g and YALI0D07370g)
   KEGG R00575
   Note: Reaction included due to orthology and bidirectional BLAST with S. cerevisiae gene, added by getModelFromHomology, manual curated grRules

23. glutamate synthase (NADH2), EC 1.4.1.14
   2-oxoglutarate + H+ + L-glutamine + NADH → 2 L-glutamate + NAD  (cytoplasm)
   Genes: YALI0B19998g
   Evidence: PMID 9657994
   KEGG R00093
   Note: Reaction included due to orthology and bidirectional BLAST with S. cerevisiae gene, added by getModelFromHomology

24. glutamine-fructose-6-phosphate transaminase, EC 2.6.1.16
   D-fructose 6-phosphate + L-glutamine → alpha-D-glucosamine 6-phosphate + L-glutamate  (cytoplasm)
   Genes: YALI0B21428g
   Evidence: PMID 2656689
   KEGG R00768
   Note: Reaction included due to orthology and bidirectional BLAST with S. cerevisiae gene, added by getModelFromHomology

25. phosphoribosylpyrophosphate amidotransferase, EC 2.4.2.14
   H2O + L-glutamine + PRPP → 5-phosphoribosylamine + diphosphate + L-glutamate  (cytoplasm)
   Genes: YALI0B15304g
   KEGG R01072
   Note: Reaction included due to orthology and bidirectional BLAST with S. cerevisiae gene, added by getModelFromHomology

26. succinate-semialdehyde dehydrogenase (NADP), EC 1.2.1.16
   H2O + NADP(+) + succinic semialdehyde → 2 H+ + NADPH + succinate  (cytoplasm)
   Genes: YALI0F26191g
   Evidence: PMID 11031268
   KEGG R00714
   Note: Reaction included due to bidirectional BLAST with S. cerevisiae gene, added by getModelFromHomology

27. L-erythro-4-hydroxyglutamate:2-oxoglutarate aminotransferase, EC 2.6.1.1
   2-oxoglutarate + erythro-4-hydroxy-L-glutamic acid → L-glutamate + 4-hydroxy-2-oxoglutarate  (cytoplasm)
   Genes: YALI0B02178g or YALI0F29337g
   Note: Reaction included due to bidirectional BLAST with S. cerevisiae gene, added by getModelFromHomology

28. aspartate transaminase, EC 2.6.1.1
   2-oxoglutarate + L-aspartate ⇌ L-glutamate + oxaloacetate  (peroxisome)
   Genes: YALI0B02178g or YALI0F29337g
   Evidence: PMID 9288922
   KEGG R00355
   Note: Reaction included due to bidirectional BLAST with S. cerevisiae gene, added by getModelFromHomology

29. tyrosine transaminase, EC 2.6.1.1
   3-(4-hydroxyphenyl)pyruvate + L-glutamate → 2-oxoglutarate + L-tyrosine  (peroxisome)
   Genes: YALI0B02178g or YALI0F29337g
   KEGG R00734
   Note: Reaction included due to bidirectional BLAST with S. cerevisiae gene, added by getModelFromHomology

30. L-erythro-4-hydroxyglutamate:2-oxoglutarate aminotransferase, EC 2.6.1.1
   2-oxoglutarate + erythro-4-hydroxy-L-glutamic acid → 4-hydroxy-2-oxoglutarate + L-glutamate  (peroxisome)
   Genes: YALI0B02178g or YALI0F29337g
   Note: Reaction included due to bidirectional BLAST with S. cerevisiae gene, added by getModelFromHomology

Genes: YALI0B09647g, YALI0E18238g, YALI0B17402g, YALI0E28963g, YALI0E16643g, YALI0D26367g, YALI0A13387g, YALI0C23969g, YALI0D07370g, YALI0E09493g, YALI0B02178g, YALI0F29337g, YALI0F08415g, YALI0E09603g, YALI0F17820g, YALI0B19998g, YALI0F00506g, YALI0B21428g, YALI0D06325g, YALI0B15304g, YALI0F26191g